# Nucleotide excision repair - Chlamydia trachomatis K/SotonK1
KEGG pathway ctrk03420
Organism: Chlamydia trachomatis K/SotonK1 (Prokaryotes > Bacteria > Chlamydiota > Chlamydia)
Derived from the reference map by orthology, which does not show that the pathway is active here.
Class: Genetic Information Processing > Replication and repair

[Genes]
SOTONK1_00797: transcription-repair coupling factor [K03723; EC 5.6.2.4]
SOTONK1_00348: excinuclease ABC subunit A [K03701]
SOTONK1_00619: excinuclease ABC subunit B [K03702]
SOTONK1_00843: excinuclease ABC subunit C [K03703]
SOTONK1_00644: DNA-dependent helicase II [K03657; EC 5.6.2.4]
SOTONK1_00150: NAD-dependent DNA ligase LigA [K01972; EC 6.5.1.2]
